Novobiocin biosynthesis in Baumannia cicadellinicola subsp. Homalodisca coagulata
Subsystem of Path2Models BMID000000140541, a genome-scale metabolic model of Baumannia cicadellinicola subsp. Homalodisca coagulata. It holds 1 reaction and 2 genes.
The model assigns no subsystems; reactions are grouped by the KEGG pathway of their KEGG reaction, so a group may be only a fragment of its pathway. Arrows are two-way because the pipeline did not curate directions.

reaction | equation | compartment | EC | gene rule | PMID
MNXR32524_i: L-tyrosine:2-oxoglutarate aminotransferase | 2-oxoglutarate + L-tyrosine zwitterion <=> 3-(4-hydroxyphenyl)pyruvate + L-glutamate | intracellular | 2.6.1.1, 2.6.1.5, 2.6.1.57, 2.6.1.9 | BCI_0407 or BCI_0403 | -

Genes: BCI_0407, BCI_0403